A KEGG organism pathway
Organism: Chloroflexus aurantiacus Y-400-fl (Prokaryotes > Bacteria > Chloroflexota > Chloroflexus)
Projected from a reference pathway through KEGG orthologs, so not all of it need apply to this organism.

Reaction sequence 1
Step 1: Sulfate <=> Adenylyl sulfate. ATP + Sulfate <=> Diphosphate + Adenylyl sulfate (R00529, EC 2.7.7.4). Catalysed by sulfate adenylyltransferase: Chy400_0746, Chy400_2278.
Step 2: Adenylyl sulfate => 3'-Phosphoadenylyl sulfate. ATP + Adenylyl sulfate <=> ADP + 3'-Phosphoadenylyl sulfate (R00509, EC 2.7.1.25). Catalysed by adenylylsulfate kinase: Chy400_0748.
Step 3: 3'-Phosphoadenylyl sulfate => Sulfite. Thioredoxin + 3'-Phosphoadenylyl sulfate <=> Thioredoxin disulfide + Sulfite + Adenosine 3',5'-bisphosphate (R02021, EC 1.8.4.8). Catalysed by phosphoadenosine phosphosulfate reductase: Chy400_0747.
Step 4: Sulfite <=> Hydrogen sulfide. Hydrogen sulfide + 6 Oxidized ferredoxin + 3 H2O <=> Sulfite + 6 Reduced ferredoxin + 6 H+ (R00859, EC 1.8.7.1). Catalysed by sulfite reductase (ferredoxin): Chy400_0742.

Reaction sequence 2
Step 1: L-Serine => O-Acetyl-L-serine. L-Serine + Acetyl-CoA <=> O-Acetyl-L-serine + CoA (R00586, EC 2.3.1.30). Catalysed by serine O-acetyltransferase: Chy400_1781, Chy400_1992.
Step 2: O-Acetyl-L-serine + Hydrogen sulfide => L-Cysteine. O-Acetyl-L-serine + Hydrogen sulfide <=> L-Cysteine + Acetate (R00897, EC 2.5.1.47). Catalysed by cysteine synthase: Chy400_1463.

Further reactions
- 3-(Methylthio)propanoate => 3-(Methylthio)propanoyl-CoA. ATP + 3-(Methylthio)propanoate + CoA <=> AMP + Diphosphate + 3-(Methylthio)propanoyl-CoA (R10820, EC 6.2.1.44). Catalysed by 3-(methylthio)propionyl---CoA ligase: Chy400_2040.
- Thiosulfate => Tetrathionate. 2 Thiosulfate + Decylubiquinone <=> Tetrathionate + Decylubiquinol (R07177, EC 1.8.5.2). Catalysed by thiosulfate dehydrogenase (quinone) large subunit: Chy400_3276, Chy400_3733.
- 3'-Phosphoadenylyl sulfate => Adenylyl sulfate. 3'-Phosphoadenylyl sulfate + H2O <=> Adenylyl sulfate + Orthophosphate (R00508, EC 3.1.3.7). Catalysed by bifunctional oligoribonuclease and PAP phosphatase NrnA: Chy400_3262.
- O-Succinyl-L-homoserine + Hydrogen sulfide => Succinate + L-Homocysteine. O-Succinyl-L-homoserine + Hydrogen sulfide <=> L-Homocysteine + Succinate (R01288, EC 2.5.1.48). Catalysed by cystathionine gamma-synthase: Chy400_1581, Chy400_2028.
- Hydrogen sulfide => Polysulfide. n Hydrogen sulfide + n Quinone <=> Polysulfide + n Hydroquinone (R10152, EC 1.8.5.4). Catalysed by sulfide:quinone oxidoreductase: Chy400_0618, Chy400_4211.
- Methanethiol => Hydrogen sulfide. Methanethiol + Oxygen + H2O <=> Hydrogen sulfide + Formaldehyde + Hydrogen peroxide (R01851, EC 1.8.3.4). Catalysed by methanethiol oxidase: Chy400_0800.
- Thiosulfate => Sulfite. Thiosulfate + Cyanide ion <=> Sulfite + Thiocyanate (R01931, EC 2.8.1.1). Catalysed by thiosulfate/3-mercaptopyruvate sulfurtransferase: Chy400_2130, Chy400_3756.
- Sulfur => Hydrogen sulfide. Hydrogen sulfide + NAD+ <=> Sulfur + NADH + H+ (R10419, EC 1.8.1.18). Catalysed by CoA-dependent NAD(P)H sulfur oxidoreductase: Chy400_3865.
- Sulfur => Hydrogen sulfide. Hydrogen sulfide + NADP+ <=> Sulfur + NADPH + H+ (R10438, EC 1.8.1.18). Catalysed by CoA-dependent NAD(P)H sulfur oxidoreductase: Chy400_3865.
- L-Homoserine => O-Succinyl-L-homoserine. Succinyl-CoA + L-Homoserine <=> CoA + O-Succinyl-L-homoserine (R01777, EC 2.3.1.46). Catalysed by homoserine O-acetyltransferase/O-succinyltransferase: Chy400_3741.

This pathway is Sulfur metabolism - Chloroflexus aurantiacus Y-400-fl.
KEGG pathway chl00920
Class: Metabolism > Energy metabolism

Sulfur is an essential element for life and the metabolism of organic sulfur compounds plays an important role in the global sulfur cycle. Sulfur occurs in various oxidation states ranging from +6 in sulfate to -2 in sulfide (H2S). Sulfate reduction can occur in both an energy consuming assimilatory pathway and an energy producing dissimilatory pathway. The assimilatory pathway, which is found in a wide range of organisms, produces reduced sulfur compounds for the biosynthesis of S-containing amino acids and does not lead to direct excretion of sulfide. In the dissimilatory pathway, which is restricted to obligatory anaerobic bacterial and archaeal lineages, sulfate (or sulfur) is the terminal electron acceptor of the respiratory chain producing large quantities of inorganic sulfide. Both pathways start from the activation of sulfate by reaction with ATP to form adenylyl sulfate (APS). In the assimilatory pathway APS is converted to 3'-phosphoadenylyl sulfate (PAPS) and then reduced to sulfite, and sulfite is further reduced to sulfide by the assimilatory sulfite reductase. In the dissimilatory pathway APS is directly reduced to sulfite, and sulfite is further reduced to sulfide by the dissimilatory sulfite reductase. The capacity for oxidation of sulfur is quite widespread among bacteria and archaea, comprising phototrophs and chemolithoautotrophs. The SOX (sulfur-oxidation) system is a well-known sulfur oxidation pathway and is found in both photosynthetic and non-photosynthetic sulfur-oxidizing bacteria. Green sulfur bacteria and purple sulfur bacteria carry out anoxygenic photosynthesis with reduced sulfur compounds such as sulfide and elemental sulfur, as well as thiosulfate (in some species with the SOX system), as the electron donor for photoautotrophic growth. In some chemolithoautotrophic sulfur oxidizers (such as Thiobacillus denitrificans), it has been suggested that dissimilatory sulfur reduction enzymes operate in the reverse direction, forming a sulfur oxidation pathway from sulfite to APS and then to sulfate.

Modules complete in this genome
- Cysteine biosynthesis, serine => cysteine (M00021)
- Assimilatory sulfate reduction, sulfate => H2S (M00176)
- Sulfur reduction, sulfur => sulfide (M00986)
